SRR9274711.asm1 (Gibbons-Lab/2021_microbiome_course_data): Nicotinate and nicotinamide metabolism
Organism: an organism or community that the file does not name
3 reactions and 2 genes.
The model file names no subsystems; reactions are grouped by the subsystem or pathway that their identifiers have in BiGG, VMH, KEGG or MetaCyc, so a group may be only a fragment of its pathway.

1. L-aspartate oxidase (ASPO2), EC 1.4.1.21
   L-Aspartate + NAD+ → 2 H+ + Iminoaspartate + NADH  (cytosol)
   Genes: k141_60_66

2. L-aspartate oxidase (ASPO2y), EC 1.4.1.21
   L-Aspartate + NADP+ → 2 H+ + Iminoaspartate + NADPH  (cytosol)
   Genes: k141_60_66

3. NAPRTase (rev) (NAPRT), EC 2.4.2.11
   H+ + Nicotinate + 5-Phospho-alpha-D-ribose 1-diphosphate ⇌ Nicotinate D-ribonucleotide + Diphosphate  (cytosol)
   Genes: k141_25_40

Genes: k141_60_66, k141_25_40